reduced_model_WT_P2_Bio143 (LewisLabUCSD/iCHO3K): TRANSPORT, MITOCHONDRIAL (part 1 of 2)
Organism: an organism or community that the file does not name
317 reactions and 73 genes.

reaction | equation | compartment | EC | gene rule | PMID
11DOCRTSTRNtm: 11-deoxycorticosterone intracellular transport | 11-deoxycorticosterone [cytosol] <-> 11-deoxycorticosterone [mitochondrion] | several | - | - | -
25HVITD3tm: 25-hydroxyvitamin D3 transport from mitochondria | 25-hydroxyvitamin d3 [mitochondrion] <-> 25-hydroxyvitamin d3 [cytosol] | several | - | - | -
3AIB_Dtm: transport of 3aib D into mitochondria | d-3-amino-isobutanoate [cytosol] <-> d-3-amino-isobutanoate [mitochondrion] | several | - | - | -
3MOBt2im: 3-methyl-2-oxobutanoate mitochondrial transport via proton symport | H+ [cytosol] + 3-methyl-2-oxobutanoate [cytosol] <-> H+ [mitochondrion] + 3-methyl-2-oxobutanoate [mitochondrion] | several | - | - | -
3MOPt2im: 3-Methyl-2-oxopentanoate mitochondrial transport via proton symport | H+ [cytosol] + (s)-3-methyl-2-oxopentanoate [cytosol] <-> H+ [mitochondrion] + (s)-3-methyl-2-oxopentanoate [mitochondrion] | several | - | - | -
4MOPt2im: 4-methyl-2-oxopentanoate mitochondrial transport via proton symport | H+ [cytosol] + 4-methyl-2-oxopentanoate [cytosol] <-> H+ [mitochondrion] + 4-methyl-2-oxopentanoate [mitochondrion] | several | - | - | -
4MPTNLtm: 4-methylpentanal transport (mitochondria) | 4-methylpentanal [cytosol] <-> 4-methylpentanal [mitochondrion] | several | - | - | -
5EIPENCtm: Transport of 5, 8, 11, 14, 17-Eicosapentenoic Acid, Mitochondrial | H+ [cytosol] + 5,8,11,14,17-eicosapentenoic acid [mitochondrion] -> H+ [mitochondrion] + 5,8,11,14,17-eicosapentenoic acid [cytosol] | several | - | Ucp1 | -
ACACt2m: Acetoacetate mitochondrial transport via H+ symport | H+ [cytosol] + acetoacetate [cytosol] <-> H+ [mitochondrion] + acetoacetate [mitochondrion] | several | - | Slc16a1 | -
ACALDtm: acetaldehyde mitochondrial diffusion | acetaldehyde [mitochondrion] <-> acetaldehyde [cytosol] | several | - | - | -
ACETONEt2m: acetone mitochondrial transport via proton symport | H+ [cytosol] + Acetone [cytosol] <-> H+ [mitochondrion] + Acetone [mitochondrion] | several | - | Slc16a1 | -
ACRNtm: O-acetylcarnintine transport into mitochondria via diffusion | o acetylcarnitine c9h17no4 [cytosol] -> o acetylcarnitine c9h17no4 [mitochondrion] | several | - | Slc25a20 | -
r2433: Mitochondrial Carrier (Mc) Tcdb:2.A.29.8.3 | o acetylcarnitine c9h17no4 [cytosol] + l-carnitine [mitochondrion] <-> o acetylcarnitine c9h17no4 [mitochondrion] + l-carnitine [cytosol] | several | - | Slc25a20 | -
HMR_2603: HMR 2603 | l-carnitine [cytosol] + Lauroylcarnitine [mitochondrion] <-> l-carnitine [mitochondrion] + Lauroylcarnitine [cytosol] | several | - | Slc25a20 | -
CRNtim: L-carnitine transport out of mitochondria via diffusion | l-carnitine [mitochondrion] -> l-carnitine [cytosol] | several | - | Slc25a20 | -
HMR_2606 | l-carnitine [cytosol] + tridecanoylcarnitine [mitochondrion] <-> l-carnitine [mitochondrion] + tridecanoylcarnitine [cytosol] | several | - | Slc25a20 | -
HMR_2604: Carnitine O-Acetyltransferase | CoA + Lauroylcarnitine <-> l-carnitine + dodecanoyl-coa (n-c12:0coa) | mitochondrion | - | Crat or Cpt2 | -
HMR_2607: Carnitine O-Acetyltransferase | CoA + tridecanoylcarnitine <-> l-carnitine + tridecanoyl coenzyme a | mitochondrion | - | Crat or Cpt2 | -
HMR_2609: HMR 2609 | l-carnitine [cytosol] + tetradecanoylcarnitine [mitochondrion] <-> l-carnitine [mitochondrion] + tetradecanoylcarnitine [cytosol] | several | - | Slc25a20 | -
HMR_2613: Carnitine O-Acetyltransferase | 2 H+ + l-carnitine + 9e-tetradecenoyl coenzyme a <-> CoA + tetradecanoylcarnitine | mitochondrion | - | Crat or Cpt2 | -
HMR_2616 | l-carnitine [cytosol] + tetradecenoylcarnitine(7) [mitochondrion] <-> l-carnitine [mitochondrion] + tetradecenoylcarnitine(7) [cytosol] | several | - | Slc25a20 | -
HMR_2618: Carnitine O-Acetyltransferase | l-carnitine + cis-7-tetradecenoyl-CoA <-> CoA + tetradecenoylcarnitine(7) | mitochondrion | - | Crat or Cpt2 | -
HMR_2621: HMR 2621 | l-carnitine [cytosol] + tetradecenoylcarnitine(9) [mitochondrion] <-> l-carnitine [mitochondrion] + tetradecenoylcarnitine(9) [cytosol] | several | - | Slc25a20 | -
HMR_2622: Carnitine O-Acetyltransferase | l-carnitine + (5Z)-tetradecenoyl-CoA(4-) <-> CoA + tetradecenoylcarnitine(9) | mitochondrion | - | Crat or Cpt2 | -
HMR_2624: HMR 2624 | l-carnitine [cytosol] + pendtadenoyl carnitine [mitochondrion] <-> l-carnitine [mitochondrion] + pendtadenoyl carnitine [cytosol] | several | - | Slc25a20 | -
HMR_2634: HMR 2634 | l-carnitine [cytosol] + trans-hexadec-2-enoyl carnitine [mitochondrion] <-> l-carnitine [mitochondrion] + trans-hexadec-2-enoyl carnitine [cytosol] | several | - | Slc25a20 | -
HMR_2635: Carnitine O-Acetyltransferase | l-carnitine + 7z-hexadecenoyl coenzyme a <-> CoA + trans-hexadec-2-enoyl carnitine | mitochondrion | - | Crat or Cpt2 | -
HMR_2644: HMR 2644 | l-carnitine [cytosol] + heptadecanoyl carnitine [mitochondrion] <-> l-carnitine [mitochondrion] + heptadecanoyl carnitine [cytosol] | several | - | Slc25a20 | -
HMR_2655 | l-carnitine [cytosol] + stearoylcarnitine [mitochondrion] <-> l-carnitine [mitochondrion] + stearoylcarnitine [cytosol] | several | - | Slc25a20 | -
HMR_2659: Carnitine O-Acetyltransferase | l-carnitine + 13z-octadecenoyl coenzyme a <-> CoA + octadecenoyl carnitine | mitochondrion | - | Crat or Cpt2 | -
r2436: Mitochondrial Carrier (Mc) Tcdb:2.A.29.8.3 | l-carnitine [mitochondrion] + octadecenoyl carnitine [cytosol] <-> l-carnitine [cytosol] + octadecenoyl carnitine [mitochondrion] | several | - | Slc25a20 | -
HMR_2661: HMR 2661 | l-carnitine [cytosol] + Vaccenyl carnitine [mitochondrion] <-> l-carnitine [mitochondrion] + Vaccenyl carnitine [cytosol] | several | - | Slc25a20 | -
HMR_2662: Carnitine O-Acetyltransferase | CoA + Vaccenyl carnitine <-> l-carnitine + cis-vaccenoyl CoA | mitochondrion | - | Crat or Cpt2 | -
HMR_2667: HMR 2667 | l-carnitine [mitochondrion] + elaidic carnitine [cytosol] <-> l-carnitine [cytosol] + elaidic carnitine [mitochondrion] | several | - | Slc25a20 | -
HMR_2670: HMR 2670 | l-carnitine [cytosol] + octadecenoylcarnitine(11) [mitochondrion] <-> l-carnitine [mitochondrion] + octadecenoylcarnitine(11) [cytosol] | several | - | Slc25a20 | -
HMR_2668: Carnitine O-Acetyltransferase | l-carnitine + 9e-octadecenoic acid <-> CoA + elaidic carnitine | mitochondrion | - | Crat or Cpt2 | -
HMR_2671: Carnitine O-Acetyltransferase | l-carnitine + (7Z)-octadecenoyl-CoA <-> CoA + octadecenoylcarnitine(11) | mitochondrion | - | Crat or Cpt2 | -
HMR_2673: HMR 2673 | l-carnitine [mitochondrion] + linoelaidyl carnitine [cytosol] <-> l-carnitine [cytosol] + linoelaidyl carnitine [mitochondrion] | several | - | Slc25a20 | -
HMR_2676: HMR 2676 | l-carnitine [cytosol] + nonadecanoylcarnitine [mitochondrion] <-> l-carnitine [mitochondrion] + nonadecanoylcarnitine [cytosol] | several | - | Slc25a20 | -
HMR_2677: Carnitine O-Acetyltransferase | CoA + nonadecanoylcarnitine <-> l-carnitine + nonadecanoyl coenzyme a | mitochondrion | - | Crat or Cpt2 | -
HMR_2679: HMR 2679 | l-carnitine [cytosol] + arachidyl carnitine [mitochondrion] <-> l-carnitine [mitochondrion] + arachidyl carnitine [cytosol] | several | - | Slc25a20 | -
HMR_2682: HMR 2682 | l-carnitine [cytosol] + eicosenoylcarnitine(7) [mitochondrion] <-> l-carnitine [mitochondrion] + eicosenoylcarnitine(7) [cytosol] | several | - | Slc25a20 | -
HMR_2683: Carnitine O-Acetyltransferase | l-carnitine + 13z-eicosenoyl coenzyme a <-> CoA + eicosenoylcarnitine(7) | mitochondrion | - | Crat or Cpt2 | -
HMR_2685: HMR 2685 | l-carnitine [cytosol] + eicosenoylcarnitine(9) [mitochondrion] <-> l-carnitine [mitochondrion] + eicosenoylcarnitine(9) [cytosol] | several | - | Slc25a20 | -
HMR_2686: Carnitine O-Acetyltransferase | l-carnitine + 11z-eicosenoyl coenzyme a <-> CoA + eicosenoylcarnitine(9) | mitochondrion | - | Crat or Cpt2 | -
HMR_2688: HMR 2688 | l-carnitine [cytosol] + eicosenoylcarnitine(11) [mitochondrion] <-> l-carnitine [mitochondrion] + eicosenoylcarnitine(11) [cytosol] | several | - | Slc25a20 | -
HMR_2689: Carnitine O-Acetyltransferase | l-carnitine + 9z-eicosenoyl coenzyme a <-> CoA + eicosenoylcarnitine(11) | mitochondrion | - | Crat or Cpt2 | -
HMR_2691: HMR 2691 | l-carnitine [mitochondrion] + 8z,11z-eicosadienoylcarnitine [cytosol] <-> l-carnitine [cytosol] + 8z,11z-eicosadienoylcarnitine [mitochondrion] | several | - | Slc25a20 | -
HMR_2692: Carnitine O-Acetyltransferase | l-carnitine + 8z,11z-eicosadienoyl coenzyme a <-> CoA + 8z,11z-eicosadienoylcarnitine | mitochondrion | - | Crat or Cpt2 | -
HMR_2695: HMR 2695 | l-carnitine [mitochondrion] + 5z,8z,11z-eicosatrienoylcarnitine [cytosol] <-> l-carnitine [cytosol] + 5z,8z,11z-eicosatrienoylcarnitine [mitochondrion] | several | - | Slc25a20 | -
HMR_2697: Carnitine O-Acetyltransferase | l-carnitine + 5z,8z,11z-eicosatrienoyl coenzyme a <-> CoA + 5z,8z,11z-eicosatrienoylcarnitine | mitochondrion | - | Crat or Cpt2 | -
HMR_2700: HMR 2700 | l-carnitine [cytosol] + heneicosanoylcarnitine [mitochondrion] <-> l-carnitine [mitochondrion] + heneicosanoylcarnitine [cytosol] | several | - | Slc25a20 | -
HMR_2701: Carnitine O-Acetyltransferase | CoA + heneicosanoylcarnitine <-> l-carnitine + heneicosanoyl coenzyme a | mitochondrion | - | Crat or Cpt2 | -
HMR_2703: HMR 2703 | l-carnitine [cytosol] + docosanoylcarnitine [mitochondrion] <-> l-carnitine [mitochondrion] + docosanoylcarnitine [cytosol] | several | - | Slc25a20 | -
HMR_2704: Carnitine O-Acetyltransferase | CoA + docosanoylcarnitine <-> l-carnitine + docosanoyl coenzyme a | mitochondrion | - | Crat or Cpt2 | -
HMR_2706: HMR 2706 | l-carnitine [cytosol] + docosenoylcarnitine [mitochondrion] <-> l-carnitine [mitochondrion] + docosenoylcarnitine [cytosol] | several | - | Slc25a20 | -
HMR_2707: Carnitine O-Acetyltransferase | l-carnitine + Docosenoyl-CoA <-> CoA + docosenoylcarnitine | mitochondrion | - | Crat or Cpt2 | -
HMR_2709: HMR 2709 | l-carnitine [cytosol] + docosenoylcarnitine(11) [mitochondrion] <-> l-carnitine [mitochondrion] + docosenoylcarnitine(11) [cytosol] | several | - | Slc25a20 | -
HMR_2710: Carnitine O-Acetyltransferase | l-carnitine + 11z-docosenoyl coenzyme a <-> CoA + docosenoylcarnitine(11) | mitochondrion | - | Crat or Cpt2 | -
HMR_2712: HMR 2712 | l-carnitine [cytosol] + octadecatrienoylcarnitine [mitochondrion] <-> l-carnitine [mitochondrion] + octadecatrienoylcarnitine [cytosol] | several | - | Slc25a20 | -
HMR_2713: Carnitine O-Acetyltransferase | CoA + octadecatrienoylcarnitine <-> l-carnitine + (9Z,12Z,15Z-Octadecatrienoyl) coenzyme A | mitochondrion | - | Crat or Cpt2 | -
HMR_2715: HMR 2715 | l-carnitine [mitochondrion] + stearidonyl carnitine [cytosol] <-> l-carnitine [cytosol] + stearidonyl carnitine [mitochondrion] | several | - | Slc25a20 | -
HMR_2718: HMR 2718 | l-carnitine [mitochondrion] + eicosatetranoyl carnitine [cytosol] <-> l-carnitine [cytosol] + eicosatetranoyl carnitine [mitochondrion] | several | - | Slc25a20 | -
HMR_2722: HMR 2722 | l-carnitine [mitochondrion] + O-timnodonyl-L-carnitine [cytosol] <-> l-carnitine [cytosol] + O-timnodonyl-L-carnitine [mitochondrion] | several | - | Slc25a20 | -
HMR_2727: HMR 2727 | l-carnitine [mitochondrion] + clupanodonyl carnitine [cytosol] <-> l-carnitine [cytosol] + clupanodonyl carnitine [mitochondrion] | several | - | Slc25a20 | -
HMR_2731: HMR 2731 | l-carnitine [cytosol] + cervonyl carnitine [mitochondrion] <-> l-carnitine [mitochondrion] + cervonyl carnitine [cytosol] | several | - | Slc25a20 | -
HMR_2734: HMR 2734 | l-carnitine [mitochondrion] + 11z,14z,17z-eicosatrienoylcarnitine [cytosol] <-> l-carnitine [cytosol] + 11z,14z,17z-eicosatrienoylcarnitine [mitochondrion] | several | - | Slc25a20 | -
HMR_2735: Carnitine O-Acetyltransferase | l-carnitine + 11z,14z,17z-eicosatrienoyl coenzyme a <-> CoA + 11z,14z,17z-eicosatrienoylcarnitine | mitochondrion | - | Crat or Cpt2 | -
HMR_2737: HMR 2737 | l-carnitine [mitochondrion] + 13z,16z,19z-docosatrienoylcarnitine [cytosol] <-> l-carnitine [cytosol] + 13z,16z,19z-docosatrienoylcarnitine [mitochondrion] | several | - | Slc25a20 | -
HMR_2738: Carnitine O-Acetyltransferase | l-carnitine + 13z,16z,19z-docosatrienoyl coenzyme a <-> CoA + 13z,16z,19z-docosatrienoylcarnitine | mitochondrion | - | Crat or Cpt2 | -
HMR_2740: HMR 2740 | l-carnitine [mitochondrion] + 10z,13z,16z,19z-docosatetraenoylcarnitine [cytosol] <-> l-carnitine [cytosol] + 10z,13z,16z,19z-docosatetraenoylcarnitine [mitochondrion] | several | - | Slc25a20 | -
HMR_2741: Carnitine O-Acetyltransferase | l-carnitine + 10z,13z,16z,19z-docosatetraenoyl coenzyme a <-> CoA + 10z,13z,16z,19z-docosatetraenoylcarnitine | mitochondrion | - | Crat or Cpt2 | -
HMR_2744 | l-carnitine [cytosol] + linoleyl carnitine [mitochondrion] <-> l-carnitine [mitochondrion] + linoleyl carnitine [cytosol] | several | - | Slc25a20 | -
HMR_2748 | l-carnitine [cytosol] + gamma-linolenyl carnitine [mitochondrion] <-> l-carnitine [mitochondrion] + gamma-linolenyl carnitine [cytosol] | several | - | Slc25a20 | -
HMR_2753: HMR 2753 | l-carnitine [cytosol] + O-dihomo-gamma-linolenyl-L-carnitine [mitochondrion] <-> l-carnitine [mitochondrion] + O-dihomo-gamma-linolenyl-L-carnitine [cytosol] | several | - | Slc25a20 | -
HMR_2757: HMR 2757 | l-carnitine [cytosol] + c20:4 carnitine [mitochondrion] <-> l-carnitine [mitochondrion] + c20:4 carnitine [cytosol] | several | - | Slc25a20 | -
HMR_2760: HMR 2760 | l-carnitine [cytosol] + Docosa-4,7,10,13,16-pentaenoyl carnitine [mitochondrion] <-> l-carnitine [mitochondrion] + Docosa-4,7,10,13,16-pentaenoyl carnitine [cytosol] | several | - | Slc25a20 | -
HMR_2769: HMR 2769 | l-carnitine [cytosol] + 11z,14z-eicosadienoylcarnitine [mitochondrion] <-> l-carnitine [mitochondrion] + 11z,14z-eicosadienoylcarnitine [cytosol] | several | - | Slc25a20 | -
HMR_2770: Carnitine O-Acetyltransferase | l-carnitine + (11z,14z)-icosadienoyl coenzyme a <-> CoA + 11z,14z-eicosadienoylcarnitine | mitochondrion | - | Crat or Cpt2 | -
HMR_2772: HMR 2772 | l-carnitine [mitochondrion] + 13z,16z-docosadienoylcarnitine [cytosol] <-> l-carnitine [cytosol] + 13z,16z-docosadienoylcarnitine [mitochondrion] | several | - | Slc25a20 | -
HMR_2773: Carnitine O-Acetyltransferase | l-carnitine + 13z,16z-docosadienoyl coenzyme a <-> CoA + H+ + 13z,16z-docosadienoylcarnitine | mitochondrion | - | Crat or Cpt2 | -
HMR_2775: HMR 2775 | l-carnitine [mitochondrion] + 10z,13z,16z-docosatrienoylcarnitine [cytosol] <-> l-carnitine [cytosol] + 10z,13z,16z-docosatrienoylcarnitine [mitochondrion] | several | - | Slc25a20 | -
HMR_2776: Carnitine O-Acetyltransferase | l-carnitine + 10z,13z,16z-docosatrienoyl coenzyme a <-> CoA + 10z,13z,16z-docosatrienoylcarnitine | mitochondrion | - | Crat or Cpt2 | -
r1008: carnitine/acyl carnitine translocase, peroxisome | l-carnitine [cytosol] + c20:4 carnitine [peroxisome] -> l-carnitine [peroxisome] + c20:4 carnitine [cytosol] | several | - | - | -
r2434: Mitochondrial Carrier (Mc) Tcdb:2.A.29.8.3 | l-carnitine [mitochondrion] + octanoyl carnitine [cytosol] <-> l-carnitine [cytosol] + octanoyl carnitine [mitochondrion] | several | - | Slc25a20 | -
r2435: Mitochondrial Carrier (Mc) Tcdb:2.A.29.8.3 | l-carnitine [mitochondrion] + L-Palmitoylcarnitine [cytosol] <-> l-carnitine [cytosol] + L-Palmitoylcarnitine [mitochondrion] | several | - | Slc25a20 | -
r2437: Mitochondrial Carrier (Mc) Tcdb:2.A.29.8.3 | l-carnitine [mitochondrion] + propionyl-carnitine [cytosol] <-> l-carnitine [cytosol] + propionyl-carnitine [mitochondrion] | several | - | Slc25a20 | -
r2438: Mitochondrial Carrier (Mc) Tcdb:2.A.29.8.3 | butyryl carnitine [cytosol] + l-carnitine [mitochondrion] <-> l-carnitine [cytosol] + butyryl carnitine [mitochondrion] | several | - | Slc25a20 | -
ACt2m: acetate mitochondrial transport via proton symport | H+ [cytosol] + acetate [cytosol] <-> H+ [mitochondrion] + acetate [mitochondrion] | several | - | Slc16a1 | -
ADNtm: adenosine facilated transport in mitochondria | adenosine [cytosol] <-> adenosine [mitochondrion] | several | - | LOC100754792 | -
AHCYStd: diffusion of S-Adenosyl-L-homocysteine | s-adenosyl-l-homocysteine [mitochondrion] <-> s-adenosyl-l-homocysteine [cytosol] | several | - | - | -
AMETt2m: S-Adenosyl-L-methionine reversible transport, mitochondrial | s-adenosyl-l-methionine [cytosol] + s-adenosyl-l-homocysteine [mitochondrion] <-> s-adenosyl-l-homocysteine [cytosol] + s-adenosyl-l-methionine [mitochondrion] | several | - | Slc25a26 | -
AMETtd: diffusion of S-Adenosyl-L-methionine | s-adenosyl-l-methionine [cytosol] <-> s-adenosyl-l-methionine [mitochondrion] | several | - | Slc25a26 | -
ALDSTRNtm: aldosterone intracellular transport | aldstrn c [cytosol] <-> aldstrn c [mitochondrion] | several | - | - | -
ASNtm: L-asparagine transport, mitochondrial | l-asparagine [cytosol] -> l-asparagine [mitochondrion] | several | - | - | -
ATPtm: ADP/ATP transporter, mitochondrial | adp c10h12n5o10p2 [cytosol] + atp c10h12n5o13p3 [mitochondrion] -> atp c10h12n5o13p3 [cytosol] + adp c10h12n5o10p2 [mitochondrion] | several | 2.7.4.6 | Slc25a31 or Slc25a5 or Slc25a4 or Slc25a42 or LOC100761654 | -
BHBtm: (R)-3-Hydroxybutanoate mitochondrial transport via H+ symport | H+ [cytosol] + (r)-3-hydroxybutanoate [cytosol] <-> H+ [mitochondrion] + (r)-3-hydroxybutanoate [mitochondrion] | several | - | - | -
BiGGEx08 | nicotinamide [mitochondrion] <-> nicotinamide [extracellular space] | several | - | Abcc4 or Abcc5 | -
BUTt2m: Butyrate mitochondrial transport via proton symport, reversible | H+ [cytosol] + butyrate (n-c4:0) [cytosol] <-> H+ [mitochondrion] + butyrate (n-c4:0) [mitochondrion] | several | - | Slc16a1 | -
CBL2tm: Cob(II)alamine transport, mitochondrial | cob ii alamin c62h88con13o14p [cytosol] -> cob ii alamin c62h88con13o14p [mitochondrion] | several | - | Mmaa | -
CHLtm: choline transport via diffusion (cytosol to mitochondria) | H+ [mitochondrion] + choline c5h14no [cytosol] <-> H+ [cytosol] + choline c5h14no [mitochondrion] | several | - | Slc44a1 | -
CHSTEROLt1: cholesterol intracellular transport | chsterol c [lysosome] <-> chsterol c [mitochondrion] | several | - | Stard3 | -
CHSTEROLt2: cholesterol intracellular transport | chsterol c [endoplasmic reticulum] <-> chsterol c [mitochondrion] | several | - | Stard3 | -
CHSTEROLt3: cholesterol intracellular transport | chsterol c [cytosol] <-> chsterol c [mitochondrion] | several | - | Stard3 | -
CTPtm: CTP diffusion in mitochondrion | ctp c9h12n3o14p3 [cytosol] <-> ctp c9h12n3o14p3 [mitochondrion] | several | - | Slc25a36 | -
CYANtm: Cyanide transport via diffusion (mitochondrial) | hydrogen cyanide [cytosol] <-> hydrogen cyanide [mitochondrion] | several | - | - | -
CYTDtm: cytidine facilated transport in mitochondria | cytidine [cytosol] <-> cytidine [mitochondrion] | several | - | LOC100754792 | -
DAG_Hstem: diacylglycerol mitochondrion transport | Diacylglycerol [cytosol] -> Diacylglycerol [mitochondrion] | several | - | LOC100765800 or LOC100766093 | -
DCYTtm: deoxycytidine facilated transport in mitochondria | deoxycytidine [cytosol] <-> deoxycytidine [mitochondrion] | several | - | LOC100754792 | -
DECDPtm: lipid, flip-flop intracellular transport | all trans decaprenyl diphosphate [cytosol] <-> all trans decaprenyl diphosphate [mitochondrion] | several | - | - | -
DGSNtm: deoyguanosine transport in mitochondria | deoxyguanosine [cytosol] <-> deoxyguanosine [mitochondrion] | several | - | - | -
D_LACtm: D-lactate transport, mitochondrial | H+ [cytosol] + (r)-lactate [cytosol] <-> H+ [mitochondrion] + (r)-lactate [mitochondrion] | several | - | Slc16a1 | -
DNDPt1m: dATP transport via ADP antiport | adp c10h12n5o10p2 [mitochondrion] + datp c10h12n5o12p3 [cytosol] -> adp c10h12n5o10p2 [cytosol] + datp c10h12n5o12p3 [mitochondrion] | several | - | Slc25a19 | -
DNDPt2m: dATP transport via ATP antiport | atp c10h12n5o13p3 [mitochondrion] + datp c10h12n5o12p3 [cytosol] -> atp c10h12n5o13p3 [cytosol] + datp c10h12n5o12p3 [mitochondrion] | several | - | Slc25a19 | -
DNDPt42m: dUTP transport via ADP antiport | adp c10h12n5o10p2 [mitochondrion] + dutp c9h11n2o14p3 [cytosol] -> adp c10h12n5o10p2 [cytosol] + dutp c9h11n2o14p3 [mitochondrion] | several | - | Slc25a19 | -
DNDPt43m: dUTP transport via ATP antiport | atp c10h12n5o13p3 [mitochondrion] + dutp c9h11n2o14p3 [cytosol] -> atp c10h12n5o13p3 [cytosol] + dutp c9h11n2o14p3 [mitochondrion] | several | - | Slc25a19 | -
DNDPt44m: dTTP transport via ATP antiport | atp c10h12n5o13p3 [mitochondrion] + dttp c10h13n2o14p3 [cytosol] -> atp c10h12n5o13p3 [cytosol] + dttp c10h13n2o14p3 [mitochondrion] | several | - | Slc25a19 | -
DNDPt45m: dTTP transport via ADP antiport | adp c10h12n5o10p2 [mitochondrion] + dttp c10h13n2o14p3 [cytosol] -> adp c10h12n5o10p2 [cytosol] + dttp c10h13n2o14p3 [mitochondrion] | several | - | Slc25a19 | -
DNDPt55m: dCTP transport via ADP antiport | adp c10h12n5o10p2 [mitochondrion] + dctp c9h12n3o13p3 [cytosol] -> adp c10h12n5o10p2 [cytosol] + dctp c9h12n3o13p3 [mitochondrion] | several | - | Slc25a19 | -
DNDPt56m: dCTP transport via ATP antiport | atp c10h12n5o13p3 [mitochondrion] + dctp c9h12n3o13p3 [cytosol] -> atp c10h12n5o13p3 [cytosol] + dctp c9h12n3o13p3 [mitochondrion] | several | - | Slc25a19 | -
DNDPt57m: dGTP transport via ATP antiport | atp c10h12n5o13p3 [mitochondrion] + dgtp c10h12n5o13p3 [cytosol] -> atp c10h12n5o13p3 [cytosol] + dgtp c10h12n5o13p3 [mitochondrion] | several | - | Slc25a19 | -
DNDPt58m: dGTP transport via ADP antiport | adp c10h12n5o10p2 [mitochondrion] + dgtp c10h12n5o13p3 [cytosol] -> adp c10h12n5o10p2 [cytosol] + dgtp c10h12n5o13p3 [mitochondrion] | several | - | Slc25a19 | -
FE2tm: iron (II) transport | H+ [cytosol] + iron (fe2+) [cytosol] -> H+ [mitochondrion] + iron (fe2+) [mitochondrion] | several | - | Slc25a37 or Slc25a28 | -
FORt2m: formate mitochondrial transport | formate [mitochondrion] <-> formate [cytosol] | several | - | - | -
FUMSO3tm: Fumarate:sulfite antiport, mitochondrial | fumarate [cytosol] + sulfite [mitochondrion] <-> sulfite [cytosol] + fumarate [mitochondrion] | several | - | Slc25a10 | -
FUMSO4tm: Fumarate:sulfate antiport, mitochondrial | fumarate [cytosol] + sulfate [mitochondrion] <-> sulfate [cytosol] + fumarate [mitochondrion] | several | - | Slc25a10 | -
FUMtm: fumarate transport, mitochondrial | fumarate [cytosol] + phosphate [mitochondrion] <-> phosphate [cytosol] + fumarate [mitochondrion] | several | - | Slc25a10 | -
FUMTSULtm: Fumarate:thiosulfate antiport, mitochondrial | fumarate [cytosol] + thiosulfate [mitochondrion] <-> fumarate [mitochondrion] + thiosulfate [cytosol] | several | - | Slc25a10 | -
r0821: Dicarboxylate/tricarboxylate carrier (fum:succ), mitochondrial | fumarate [cytosol] + succinate [mitochondrion] <-> succinate [cytosol] + fumarate [mitochondrion] | several | - | Slc25a10 | -
r0822: Dicarboxylate/tricarboxylate carrier (fum:mal-L), mitochondrial | fumarate [cytosol] + (s)-malate(2-) [mitochondrion] <-> (s)-malate(2-) [cytosol] + fumarate [mitochondrion] | several | - | Slc25a10 | -
AKGMALtm: alpha-ketoglutarate/malate transporter | 2-oxoglutarate [mitochondrion] + (s)-malate(2-) [cytosol] <-> 2-oxoglutarate [cytosol] + (s)-malate(2-) [mitochondrion] | several | - | Slc25a11 or Slc25a10 | -
AKGACONtm: Mitochondrial Carrier (MC) TCDB:2.A.29.7.2 | 2-oxoglutarate [cytosol] + cis-aconitate [mitochondrion] <-> 2-oxoglutarate [mitochondrion] + cis-aconitate [cytosol] | several | - | Slc25a1 | -
CITACONtm: Mitochondrial Carrier (MC) TCDB:2.A.29.7.2 | cis-aconitate [cytosol] + citrate [mitochondrion] <-> citrate [cytosol] + cis-aconitate [mitochondrion] | several | - | Slc25a1 | -
ICITACONtm: Mitochondrial Carrier (MC) TCDB:2.A.29.7.2 | cis-aconitate [cytosol] + isocitrate [mitochondrion] <-> cis-aconitate [mitochondrion] + isocitrate [cytosol] | several | - | Slc25a1 | -
MALACONtm: Mitochondrial Carrier (MC) TCDB:2.A.29.7.2 | cis-aconitate [mitochondrion] + (s)-malate(2-) [cytosol] <-> cis-aconitate [cytosol] + (s)-malate(2-) [mitochondrion] | several | - | Slc25a1 | -
OXAACONtm: Mitochondrial Carrier (MC) TCDB:2.A.29.7.2 | cis-aconitate [mitochondrion] + oxalate [cytosol] <-> cis-aconitate [cytosol] + oxalate [mitochondrion] | several | - | Slc25a1 | -
PEPACONtm: Mitochondrial Carrier (MC) TCDB:2.A.29.7.2 | cis-aconitate [mitochondrion] + phosphoenolpyruvate [cytosol] <-> cis-aconitate [cytosol] + phosphoenolpyruvate [mitochondrion] | several | - | Slc25a1 | -
SUCCACONtm: Mitochondrial Carrier (MC) TCDB:2.A.29.7.2 | succinate [cytosol] + cis-aconitate [mitochondrion] <-> succinate [mitochondrion] + cis-aconitate [cytosol] | several | - | Slc25a1 | -
SUCCt2m: succinate transport, mitochondrial | succinate [cytosol] + phosphate [mitochondrion] <-> phosphate [cytosol] + succinate [mitochondrion] | several | - | Slc25a10 | -
r0819: Dicarboxylate/tricarboxylate carrier (akg:succ), mitochondrial | 2-oxoglutarate [cytosol] + succinate [mitochondrion] <-> 2-oxoglutarate [mitochondrion] + succinate [cytosol] | several | - | Slc25a10 | -
GLUTAROAT3tm: Transport of Glutarate, Mitochondrial | 2-oxoglutarate [mitochondrion] + glutarate [cytosol] <-> 2-oxoglutarate [cytosol] + glutarate [mitochondrion] | several | - | Slc22a8 | -
r2373: Mitochondrial Carrier (MC) TCDB:2.A.29.7.2 | 2-oxoglutarate [cytosol] + citrate [mitochondrion] <-> 2-oxoglutarate [mitochondrion] + citrate [cytosol] | several | - | Slc25a1 | -
r2377: Mitochondrial Carrier (MC) TCDB:2.A.29.7.2 | 2-oxoglutarate [cytosol] + cis-aconitate(3-); (1z)-prop-1-ene-1,2,3-tricarboxylat [mitochondrion] <-> 2-oxoglutarate [mitochondrion] + cis-aconitate(3-); (1z)-prop-1-ene-1,2,3-tricarboxylat [cytosol] | several | - | Slc25a1 | -
r2371: Mitochondrial Carrier (MC) TCDB:2.A.29.7.2 | citrate [mitochondrion] + cis-aconitate(3-); (1z)-prop-1-ene-1,2,3-tricarboxylat [cytosol] <-> citrate [cytosol] + cis-aconitate(3-); (1z)-prop-1-ene-1,2,3-tricarboxylat [mitochondrion] | several | - | Slc25a1 | -
r2378: Mitochondrial Carrier (MC) TCDB:2.A.29.7.2 | succinate [cytosol] + cis-aconitate(3-); (1z)-prop-1-ene-1,2,3-tricarboxylat [mitochondrion] <-> succinate [mitochondrion] + cis-aconitate(3-); (1z)-prop-1-ene-1,2,3-tricarboxylat [cytosol] | several | - | Slc25a1 | -
r2379: Mitochondrial Carrier (MC) TCDB:2.A.29.7.2 | (s)-malate(2-) [cytosol] + cis-aconitate(3-); (1z)-prop-1-ene-1,2,3-tricarboxylat [mitochondrion] <-> (s)-malate(2-) [mitochondrion] + cis-aconitate(3-); (1z)-prop-1-ene-1,2,3-tricarboxylat [cytosol] | several | - | Slc25a1 | -
r2380: Mitochondrial Carrier (MC) TCDB:2.A.29.7.2 | oxalate [cytosol] + cis-aconitate(3-); (1z)-prop-1-ene-1,2,3-tricarboxylat [mitochondrion] <-> oxalate [mitochondrion] + cis-aconitate(3-); (1z)-prop-1-ene-1,2,3-tricarboxylat [cytosol] | several | - | Slc25a1 | -
r2389: Mitochondrial Carrier (MC) TCDB:2.A.29.7.2 | H+ [cytosol] + 2-oxoglutarate [mitochondrion] + cis-aconitate(3-); (1z)-prop-1-ene-1,2,3-tricarboxylat [cytosol] -> H+ [mitochondrion] + 2-oxoglutarate [cytosol] + cis-aconitate(3-); (1z)-prop-1-ene-1,2,3-tricarboxylat [mitochondrion] | several | - | Slc25a1 | -
r2394: Mitochondrial Carrier (MC) TCDB:2.A.29.7.2 | phosphoenolpyruvate [cytosol] + cis-aconitate(3-); (1z)-prop-1-ene-1,2,3-tricarboxylat [mitochondrion] <-> phosphoenolpyruvate [mitochondrion] + cis-aconitate(3-); (1z)-prop-1-ene-1,2,3-tricarboxylat [cytosol] | several | - | Slc25a1 | -
r2390: Mitochondrial Carrier (MC) TCDB:2.A.29.7.2 | H+ [cytosol] + succinate [mitochondrion] + cis-aconitate(3-); (1z)-prop-1-ene-1,2,3-tricarboxylat [cytosol] -> H+ [mitochondrion] + succinate [cytosol] + cis-aconitate(3-); (1z)-prop-1-ene-1,2,3-tricarboxylat [mitochondrion] | several | - | Slc25a1 | -
r0829: Mitochondrial Carrier (MC) TCDB:2.A.29.2.2 | succinate [cytosol] + sulfate [mitochondrion] <-> succinate [mitochondrion] + sulfate [cytosol] | several | - | Slc25a10 | -
MALSO4tm: Malate:sulfate antiport, mitochondrial | sulfate [mitochondrion] + (s)-malate(2-) [cytosol] <-> sulfate [cytosol] + (s)-malate(2-) [mitochondrion] | several | - | Slc25a10 | -
CITtam: citrate transport, mitochondrial | citrate [cytosol] + (s)-malate(2-) [mitochondrion] <-> citrate [mitochondrion] + (s)-malate(2-) [cytosol] | several | - | Slc25a1 | -
CITtbm: citrate transport, mitochondrial | citrate [cytosol] + phosphoenolpyruvate [mitochondrion] <-> citrate [mitochondrion] + phosphoenolpyruvate [cytosol] | several | - | Slc25a1 | -
r0915: Citrate/succinate carrier, mitochondrial | succinate [mitochondrion] + citrate [cytosol] <-> succinate [cytosol] + citrate [mitochondrion] | several | - | Slc25a1 | -
r0917: Isocitrate/citrate carrier, mitochondrial | citrate [cytosol] + isocitrate [mitochondrion] <-> citrate [mitochondrion] + isocitrate [cytosol] | several | - | Slc25a1 | -
r2374: Mitochondrial Carrier (MC) TCDB:2.A.29.7.2 | citrate [mitochondrion] + oxalate [cytosol] <-> citrate [cytosol] + oxalate [mitochondrion] | several | - | Slc25a1 | -